One subsystem of Path2Models BMID000000142407, a genome-scale metabolic model of Helicobacter pylori (strain ATCC 700392 / 26695): 5 reactions and 10 genes.
The model assigns no subsystems; reactions are grouped by the KEGG pathway of their KEGG reaction, so a group may be only a fragment of its pathway. Arrows are two-way because the pipeline did not curate directions.

- acetoacetate + succinyl-CoA(5-) <=> acetoacetyl-CoA(4-) + succinate(2-) in the intracellular. succinyl-CoA:acetoacetate CoA-transferase (EC 2.8.3.5), encoded by C694_03560 or C694_03565.
- CoA + acetoacetyl-CoA(4-) <=> 2 acetyl-CoA(4-) in the intracellular. Acetyl-CoA:acetyl-CoA C-acetyltransferase (EC 2.3.1.16, 2.3.1.9), encoded by C694_03555.
- H(+) + CO(2) + reduced ferredoxin + acetyl-CoA(4-) <=> CoA + oxidized ferredoxin + pyruvate in the intracellular. pyruvate:ferredoxin 2-oxidoreductase (CoA-acetylating) (EC 1.2.7.-, 1.2.7.1), encoded by C694_05715 or C694_05720 or C694_05725 or C694_05730.
- CoA + pyruvate <=> acetyl-CoA(4-) + formate in the intracellular. Acetyl-CoA:formate C-acetyltransferase (EC 1.97.1.4, 2.3.1.54), encoded by C694_05715 or C694_05720 or C694_05725 or C694_05730.
- succinate(2-) + Ubiquinone <=> Ubiquinol + fumarate(2-) in the intracellular. Succinate:ubiquinone oxidoreductase (EC 1.3.5.1), encoded by C694_00950 or C694_00955 or C694_00960.

Subsystem: Butanoate metabolism